Model Exported from COBRA Toolbox (linnsandvik/Supplementary-data-Master-thesis): Membrane Transport (part 4 of 7)
Organism: Bacillus subtilis subsp. subtilis str. 168
1742 reactions and 1146 genes.

669. 8-methyl-nonanoyl-ACP:malonyl-[acyl-carrier-protein] C-acyltransferase (decarboxylating) (rxn05421), EC 2.3.1.0
   C00080 + C01209 + cpd11557 => C00011 + C00229 + cpd11558  (cytoplasm)
   Genes: (fabHA [BSU11330] and fabF [BSU11340]) or (fabHB [BSU10170] and fabF [BSU11340])

670. 10-methyl-3-oxo-undecanoyl-ACP:NADP+ oxidoreductase (rxn05422), EC 1.1.1.0
   C00080 + C00005 + cpd11558 <=> C00006 + cpd11559  (cytoplasm)
   Genes: fabG [BSU15910] or efpI [BSU16870] or ytkK [BSU29420]

671. 10-methyl-3-hydroxy-undecanoyl-ACP hydro-lyase (rxn05423), EC 4.2.1.0
   cpd11559 <=> C00001 + cpd11560  (cytoplasm)
   Genes: fabZ [BSU36370]

672. 10-methyl-trans-undec-2-enoyl-ACP:NADP+ oxidoreductase (A-specific) (rxn05424), EC 1.3.1.0
   C00080 + C00005 + cpd11560 => C00006 + cpd11561  (cytoplasm)
   Genes: fabL [BSU08650]

673. 10-methyl-undecanoyl-ACP:malonyl-[acyl-carrier-protein] C-acyltransferase (decarboxylating) (rxn05425), EC 2.3.1.0
   C00080 + C01209 + cpd11561 => C00011 + C00229 + cpd11562  (cytoplasm)
   Genes: (fabHA [BSU11330] and fabF [BSU11340]) or (fabHB [BSU10170] and fabF [BSU11340])

674. 12-methyl-3-oxo-tridecanoyl-ACP:NADP+ oxidoreductase (rxn05426), EC 1.1.1.0
   C00080 + C00005 + cpd11562 <=> C00006 + cpd11563  (cytoplasm)
   Genes: fabG [BSU15910] or efpI [BSU16870] or ytkK [BSU29420]

675. 12-methyl-3-hydroxy-tridecanoyl-ACP hydro-lyase (rxn05427), EC 4.2.1.0
   cpd11563 <=> C00001 + cpd11564  (cytoplasm)
   Genes: fabZ [BSU36370]

676. 12-methyl-trans-tridec-2-enoyl-ACP:NADP+ oxidoreductase (A-specific) (rxn05428), EC 1.3.1.0
   C00080 + C00005 + cpd11564 => C00006 + cpd11565  (cytoplasm)
   Genes: fabL [BSU08650]

677. 12-methyl-tridecanoyl-ACP:malonyl-[acyl-carrier-protein] C-acyltransferase (decarboxylating) (rxn05429), EC 2.3.1.0
   C00080 + C01209 + cpd11565 => C00011 + C00229 + cpd11566  (cytoplasm)
   Genes: (fabHA [BSU11330] and fabF [BSU11340]) or (fabHB [BSU10170] and fabF [BSU11340])

678. 14-methyl-3-oxo-pentadecanoyl-ACP:NADP+ oxidoreductase (rxn05430), EC 1.1.1.0
   C00080 + C00005 + cpd11566 <=> C00006 + cpd11567  (cytoplasm)
   Genes: fabG [BSU15910] or efpI [BSU16870] or ytkK [BSU29420]

679. 14-methyl-3-hydroxy-pentadecanoyl-ACP hydro-lyase (rxn05431), EC 4.2.1.0
   cpd11567 <=> C00001 + cpd11568  (cytoplasm)
   Genes: fabZ [BSU36370]

680. 14-methyl-trans-pentadec-2-enoyl-ACP:NADP+ oxidoreductase (A-specific) (rxn05432), EC 1.3.1.0
   C00080 + C00005 + cpd11568 => C00006 + cpd11569  (cytoplasm)
   Genes: fabL [BSU08650]

681. 14-methyl-pentadecanoyl-ACP:[acyl-carrier-protein] transferase (rxn05456), EC 2.3.1.0
   C00010 + cpd11569 <=> C00229 + cpd11441  (cytoplasm)
   Genes: fabD [BSU15900]

682. 12-methyl-tetra-decanoyl-ACP:[acyl-carrier-protein] transferase (rxn05451), EC 2.3.1.0
   C00010 + cpd11515 <=> C00229 + cpd11439  (cytoplasm)
   Genes: fabD [BSU15900]

683. 13-methyl-tetra-decanoyl-ACP:[acyl-carrier-protein] transferase (rxn05453), EC 2.3.1.0
   C00010 + cpd11540 <=> C00229 + cpd11437  (cytoplasm)
   Genes: fabD [BSU15900]

684. 12-methyl-tridecanoyl-ACP:[acyl-carrier-protein] transferase (rxn05455), EC 2.3.1.0
   C00010 + cpd11565 <=> C00229 + cpd11435  (cytoplasm)
   Genes: fabD [BSU15900]

685. tetradecanoyl-ACP:[acyl-carrier-protein] transferase (rxn05457)
   C00010 + C05761 <=> C00229 + C02593  (cytoplasm)
   Genes: fabD [BSU15900]

686. stearyl-ACP:[acyl-carrier-protein] transferase (rxn05459), EC 2.3.1.3
   C00010 + cpd11573 <=> C00229 + C00412  (cytoplasm)
   Genes: fabD [BSU15900]

687. stearoyl-glycerol-3-phosphate O-acyltransferase (rxn10204), EC 2.3.1.15
   C00093 + C00412 => C00010 + cpd15329  (cytoplasm)
   Genes: plsX [BSU15890] and plsY [BSU18070]

688. stearoyl-1-acylglycerol-3-phosphate O-acyltransferase (rxn10213), EC 2.3.1.51
   C00412 + cpd15329 => C00010 + cpd15526  (cytoplasm)
   Genes: plsC [BSU09540]

689. Phosphatidate phosphatase (n-C18:0) (rxn09067), EC 3.1.3.4
   C00001 + cpd15526 => C00009 + C00080 + cpd15311  (cytoplasm)
   Genes: unpK [BSU25310]

690. diacylglycerol kinase (n-C18:0) (rxn08299), EC 2.7.1.107
   C00002 + cpd15311 => C00008 + cpd15526  (cytoplasm)
   Genes: unpK [BSU25310]

691. stearoyl-UDP-glucosyltransferase (monoglucosyl) (rxn10282)
   C00029 + cpd15311 <=> C00015 + cpd15739  (cytoplasm)
   Genes: ykoN [BSU13350]

692. stearoyl-UDP-glucosyltransferase (diglucosyl) (rxn10273)
   C00029 + cpd15739 <=> C00015 + cpd15730  (cytoplasm)
   Genes: ugtP [BSU21920]

693. stearoyl-UDP-glucosyltransferase (triglucosyl) (rxn10246)
   C00029 + cpd15730 <=> C00015 + cpd15709  (cytoplasm)

694. Poly(glycerol-phosphate) alpha-glucosyltransferase (rxn10193), EC 2.4.1.52
   45 C00029 + cpd15661 <=> 45 C00015 + cpd15662  (cytoplasm)
   Genes: tagE [BSU35730]

695. Teichoic acid (glucose substituted) export (rxn10195), EC 3.6.3.40
   cpd15662 + cpd15666 <=> C00348 + cpd15669  (cytoplasm)
   Genes: tagH [BSU35700] and tagG [BSU35710]

696. UDP-N-acetylglucosamine:undecaprenylphosphate N-acetylglucosamine -1-phosphate transferase (rxn08040), EC 2.7.8.33
   C00043 + C00348 <=> C00105 + C01289  (cytoplasm)
   Genes: tagO [BSU35530]

697. UMP transport in via proton symport (rxn05665)
   C00080 [extracellular] + C00105 [extracellular] <=> C00080 [cytoplasm] + C00105 [cytoplasm]

698. Dodecanoyl-[acyl-carrier protein]: malonyl-CoA (R04725)
   C00080 + C00005 + C05758 => C00006 + C05223  (cytoplasm)
   Genes: fabL [BSU08650]

699. (3R)-3-Hydroxydodecanoyl-[acyl-carrier-protein]:NADP+ oxidoreductase (R04964)
   C00006 + C05757 <=> C00080 + C00005 + C05756  (cytoplasm)
   Genes: fabG [BSU15910] or efpI [BSU16870] or ytkK [BSU29420]

700. (S)-3-Hydroxydodecanoyl-CoA:NAD+ oxidoreductase (R04741)
   C00003 + C05262 <=> C00080 + C00004 + C05263  (cytoplasm)
   Genes: fadN [BSU32840]

701. Decanoyl-CoA:acetyl-CoA C-acyltransferase (R04742)
   C00024 + C05274 <=> C00010 + C05263  (cytoplasm)
   Genes: fadA [BSU32830] or yhfS [BSU10350] or mmgA [BSU24170]

702. 3-methylbutanoyl-CoA:enzyme N6-(dihydrolipoyl)lysine (R04097)
   C15973 + C02939 <=> C00010 + C15975  (cytoplasm)
   Genes: bkdB [BSU24030]

703. Acetyl-CoA:L-2,3,4,5-tetrahydrodipicolinate N2-acetyltransferase (R04364)
   C00001 + C00024 + C03972 <=> C00010 + C05539  (cytoplasm)
   Genes: dapH [BSU14180]

704. Hexanoyl-CoA:acetyl-CoA C-acyltransferase (R04747)
   C00024 + C05270 <=> C00010 + C05267  (cytoplasm)
   Genes: fadA [BSU32830] or yhfS [BSU10350] or mmgA [BSU24170]

705. (S)-Hydroxyoctanoyl-CoA:NAD+ oxidoreductase (R04745)
   C00003 + C05266 <=> C00080 + C00004 + C05267  (cytoplasm)
   Genes: fadN [BSU32840]

706. Hexanoyl-[acyl-carrier protein]:malonyl-CoA (R04955)
   C00080 + C00004 + C05748 => C00003 + C05749  (cytoplasm)
   Genes: fabI [BSU11720] or yrpB [BSU26800]

707. hexanoyl-[acyl-carrier protein]:malonyl-[acyl-carrier-protein] (R04957)
   C00080 + C01209 + C05749 => C00011 + C00229 + C05750  (cytoplasm)
   Genes: (fabHA [BSU11330] and fabF [BSU11340]) or (fabHB [BSU10170] and fabF [BSU11340])

708. (R)-Malate:NAD+ oxidoreductase (decarboxylating) (R00215)
   C00003 + C00497 => C00011 + C00022 + C00004  (cytoplasm)
   Genes: ycsA [BSU04000]

709. Octanoyl-[acyl-carrier protein]:malonyl-CoA (R04958)
   C00080 + C00004 + C05751 => C00003 + C05752  (cytoplasm)
   Genes: fabI [BSU11720] or yrpB [BSU26800]

710. glycine synthase (R01221)
   C00003 + C00037 + C00101 => C00011 + C00014 + C00004 + C00143  (cytoplasm)
   Genes: gcvPB [BSU24550] and gcvPA [BSU24560] and gcvT [BSU24570] and gcvH [BSU32800]

711. 5,10-Methylenetetrahydrofolate:dUMP C-methyltransferase (R02101)
   C00143 + C00365 => C00415 + C00364  (cytoplasm)
   Genes: thyA [BSU17680] or thyB [BSU21820]

712. Thymidylate 5'-phosphohydrolase (R01569)
   C00001 + C00364 => C00009 + C00080 + C00214  (cytoplasm)
   Genes: yfkN [BSU07840] or pynN [BSU07330]

713. Hexanoyl-[acyl-carrier protein]:oxoacyl- and enoyl-reducing and (R04956)
   C00080 + C00005 + C05748 => C00006 + C05749  (cytoplasm)
   Genes: fabL [BSU08650]

714. (R)-2,3-Dihydroxy-3-methylpentanoate:NADP+ oxidoreductase (R05068)
   C00006 + C06007 <=> C00080 + C00005 + C14463  (cytoplasm)
   Genes: ilvC [BSU28290]

715. Octanoyl-[acyl-carrier protein]:malonyl-CoA (R04959)
   C00080 + C00005 + C05751 => C00006 + C05752  (cytoplasm)
   Genes: fabL [BSU08650]

716. 1-Deoxy-D-xylulose-5-phosphate isomeroreductase (R05688)
   C00006 + C11434 <=> C00080 + C00005 + C11437  (cytoplasm)
   Genes: dxr [BSU16550]

717. Octanoyl-[acyl-carrier protein]:malonyl-[acyl-carrier-protein] (R04960)
   C00080 + C01209 + C05752 => C00011 + C00229 + C05753  (cytoplasm)
   Genes: (fabHA [BSU11330] and fabF [BSU11340]) or (fabHB [BSU10170] and fabF [BSU11340])

718. Decanoyl-[acyl-carrier protein]:malonyl-CoA (R04961)
   C00080 + C00004 + C05754 => C00003 + C05755  (cytoplasm)
   Genes: fabI [BSU11720] or yrpB [BSU26800]

719. Decanoyl-[acyl-carrier protein]:malonyl-[acyl-carrier-protein] (R04963)
   C00080 + C01209 + C05755 => C00011 + C00229 + C05756  (cytoplasm)
   Genes: (fabHA [BSU11330] and fabF [BSU11340]) or (fabHB [BSU10170] and fabF [BSU11340])

720. Prephenate:NAD+ oxidoreductase(decarboxylating) (R01728)
   C00003 + C00254 => C00011 + C00004 + C01179  (cytoplasm)
   Genes: tyrA [BSU22610]

721. Tetradecanoyl-[acyl-carrier protein]:malonyl-CoA (R04966)
   C00080 + C00004 + C05760 => C00003 + C05761  (cytoplasm)
   Genes: fabI [BSU11720] or yrpB [BSU26800]

722. 3-Hydroxy-2-methylpropanoate:NAD+ oxidoreductase (R05066)
   C00003 + C06001 <=> C00080 + C00004 + C06002  (cytoplasm)
   Genes: yfjR [BSU07990]

723. Decanoyl-[acyl-carrier protein]:malonyl-CoA (R04962)
   C00080 + C00005 + C05754 => C00006 + C05755  (cytoplasm)
   Genes: fabL [BSU08650]

724. nitric oxide, NADPH2:oxygen oxidoreductase (R05725)
   2 C00007 + C00005 + 2 C00533 <=> C00080 + C00006 + 2 C00244  (cytoplasm)
   Genes: hmpA [BSU13040]

725. Tetradecanoyl-[acyl-carrier protein]:malonyl-CoA (R04967)
   C00080 + C00005 + C05760 => C00006 + C05761  (cytoplasm)
   Genes: fabL [BSU08650]

726. D-glucitol:NADP+ oxidoreductase (R07346)
   C00006 + C00794 <=> C00080 + C00005 + C00247  (cytoplasm)

727. Tetradecanoyl-[acyl-carrier protein]:malonyl-[acyl-carrier-protein] (R04968)
   C00080 + C01209 + C05761 => C00011 + C00229 + C05762  (cytoplasm)
   Genes: (fabHA [BSU11330] and fabF [BSU11340]) or (fabHB [BSU10170] and fabF [BSU11340])

728. Hexadecanoyl-[acyl-carrier protein]:malonyl-CoA (R04969)
   C00080 + C00004 + C05763 => C00003 + C05764  (cytoplasm)
   Genes: fabI [BSU11720] or yrpB [BSU26800]

729. 3-Oxooctodecanoyl-ACP:malonyl-[acyl-carrier-protein] C-acyltransferase (decarboxylating) (rxn05460), EC 2.3.1.0
   C00080 + C01209 + C05764 => C00011 + C00229 + cpd11570  (cytoplasm)
   Genes: (fabHA [BSU11330] and fabF [BSU11340]) or (fabHB [BSU10170] and fabF [BSU11340])

730. 3-Hydroxyoctodecanoyl-ACP:NADP+ oxidoreductase (rxn05461), EC 1.1.1.0
   C00080 + C00005 + cpd11570 <=> C00006 + cpd11571  (cytoplasm)
   Genes: fabG [BSU15910] or efpI [BSU16870] or ytkK [BSU29420]

731. trans-Octodec-2-enoyl-ACP hydro-lyase (rxn05462), EC 4.2.1.0
   cpd11571 <=> C00001 + cpd11572  (cytoplasm)
   Genes: fabZ [BSU36370]

732. (S)-Malate hydro-lyase (R01082)
   C00149 <=> C00001 + C00122  (cytoplasm)
   Genes: fumC [BSU33040]

733. N-(L-Argininosuccinate) arginie-lyase (R01086)
   C03406 <=> C00122 + C00062  (cytoplasm)
   Genes: argH [BSU29440]

734. rxn04712 (R06903)
   C00122 + C14098 => C14115  (cytoplasm)
   Genes: splB [BSU13930]

735. fumarate transport in/out via proton symport (rxn05561), EC 2.A.56.-.-
   C00080 [extracellular] + C00122 [extracellular] <=> C00080 [cytoplasm] + C00122 [cytoplasm]
   Genes: dctB [BSU04440] and dctP [BSU04470]

736. Hexadecanoyl-[acyl-carrier protein:malonyl-CoA (R04970)
   C00080 + C00005 + C05763 => C00006 + C05764  (cytoplasm)
   Genes: fabL [BSU08650]

737. 5,6,7,8-tetrahydropteridine:NADPH+ oxidoreductase (R07355)
   C00006 + C05650 <=> C00080 + C00005 + C05649  (cytoplasm)
   Genes: hypO [BSU07830] or ydgI [BSU05660] or ydfN [BSU05480] or noxC [BSU19550]

738. Octaprenyl-hydroxybenzoate decarboxylase (R04986)
   C00080 + C05809 => C00011 + C05810  (cytoplasm)
   Genes: ubiX [BSU03630]

739. Galactitol-1-phosphate:NAD oxidoreductase (R05571)
   C00003 + C06311 <=> C00080 + C00004 + C01097  (cytoplasm)

740. ATP:D-tagatose-6-phosphate 1-phosphotransferase (R03236)
   C00002 + C01097 => C00008 + C03785  (cytoplasm)
   Genes: pfkA [BSU29190] or fruK [BSU14390]

741. rxn03906 (R05632)
   2 C00080 + C00007 + C00004 + C03203 => C00001 + C00011 + C00003 + C03012  (cytoplasm)
   Genes: flvM [BSU07230]

742. myo-Inositol 1-phosphate phosphahydrolase (R01185)
   C00001 + C01177 => C00009 + C00080 + C00137  (cytoplasm)
   Genes: suhB [BSU14670]

743. 1-Deoxy-D-xylulose-5-phosphate pyruvate-lyase (carboxylating) (R05636)
   C00080 + C00022 + C00118 => C00011 + C11437  (cytoplasm)
   Genes: dxs [BSU24270]

744. FMNH2:NADP+ oxidoreductase (R05706)
   C00080 + C00005 + C00061 => C00006 + C01847  (cytoplasm)
   Genes: nfrAA [BSU38110] or hypO [BSU07830] or ydgI [BSU05660] or ydfN [BSU05480] or noxC [BSU19550]

745. L-Arginine,NADPH:oxygen oxidoreductase (nitric-oxide-forming) (rxn00399), EC 1.14.13.39
   3 C00007 + C00005 + 2 C00062 <=> 2 C00001 + C00080 + C00006 + 2 C00327 + 2 C00533  (cytoplasm)
   Genes: nosA [BSU07630]

746. myo-Inositol 4-phosphate phosphahydrolase (R01186)
   C00001 + C03546 => C00009 + C00080 + C00137  (cytoplasm)
   Genes: suhB [BSU14670]

747. reduced-riboflavin:NADP+ oxidoreductase (R05707)
   C00080 + C00255 + C00005 => C00006 + C01007  (cytoplasm)
   Genes: nfrAA [BSU38110] or hypO [BSU07830] or nfrAB [BSU03860] or ydgI [BSU05660] or ydfN [BSU05480] or noxC [BSU19550]

748. nitric oxide, NAD(P)H2:oxygen oxidoreductase (R05724)
   2 C00007 + C00004 + 2 C00533 <=> C00080 + C00003 + 2 C00244  (cytoplasm)
   Genes: hmpA [BSU13040]

749. rxn04456 (R06604)
   C00080 + C12248 => C00011 + C02350  (cytoplasm)

750. allantoin transport in via proton symport (rxn05682)
   C00080 [extracellular] + C02350 [extracellular] <=> C00080 [cytoplasm] + C02350 [cytoplasm]
   Genes: pucI [BSU36470]

751. rxn04457 (R06605)
   C00080 + C12248 => C00011 + C02348  (cytoplasm)

752. salicylate,NADH:oxygen oxidoreductase (R06915)
   2 C00080 + C00007 + C00004 + C14088 => C00001 + C00011 + C00003 + C02923  (cytoplasm)
   Genes: flvM [BSU07230]

753. 1D-myo-Inositol 3-phosphate phosphahydrolase (R01187)
   C00001 + C04006 => C00009 + C00080 + C00137  (cytoplasm)
   Genes: suhB [BSU14670]

754. salicylate,NADH:oxygen oxidoreductase (R06936)
   2 C00080 + C00007 + C00004 + C14109 => C00001 + C00011 + C00003 + C14110  (cytoplasm)
   Genes: flvM [BSU07230]

755. Xanthosine-5'-phosphate:L-glutamine amido-ligase (AMP-forming) (R01231)
   C00001 + C00064 + C00002 + C00655 => C00013 + C00080 + C00025 + C00020 + C00144  (cytoplasm)
   Genes: guaA [BSU06360]

756. GMP transport via proton symport (rxn05471)
   C00080 [extracellular] + C00144 [extracellular] <=> C00080 [cytoplasm] + C00144 [cytoplasm]

757. salicylate,NADH:oxygen oxidoreductase (R06939)
   2 C00080 + C00007 + C00004 + C14103 => C00001 + C00011 + C00003 + C06730  (cytoplasm)
   Genes: flvM [BSU07230]

758. Nicotinamide amidohydrolase (R01268)
   C00001 + C00153 => C00014 + C00253  (cytoplasm)
   Genes: pncA [BSU31760] or yaaI [BSU00170]

759. Nicotinate D-ribonucleoside:orthophosphate ribosyltransferase (R02295)
   C00009 + C05841 <=> C00620 + C00253  (cytoplasm)
   Genes: pupG [BSU23490] or deoD [BSU19630]

760. NACUP (rxn05310)
   C00253 [extracellular] <=> C00253 [cytoplasm]

761. N-Ribosylnicotinamide:orthophosphate ribosyltransferase (R02294)
   C00009 + C03150 <=> C00620 + C00153  (cytoplasm)
   Genes: pupG [BSU23490] or deoD [BSU19630]

762. Purine nucleoside:orthophosphate ribosyltransferase (R08368)
   C00009 + C00080 + C15586 <=> C00620 + C15587  (cytoplasm)
   Genes: deoD [BSU19630] or pupG [BSU23490]

763. Beta-cystathionase (R01286)
   C00001 + C02291 => C00014 + C00022 + C00155  (cytoplasm)
   Genes: metC [BSU11880]

764. S-Adenosyl-L-methionine:L-homocysteine S-methyltransferase (R00650)
   C00019 + C00155 => C00080 + C00073 + C00021  (cytoplasm)
   Genes: ybgG [BSU02410]

765. (S)-3-hydroxyacyl-CoA:NAD+ oxidoreductase (R06941)
   C00003 + C14145 <=> C00080 + C00004 + C02232  (cytoplasm)
   Genes: fadN [BSU32840]

766. dimethyallyl diphosphate:NADP+ oxidoreductase (R07219)
   C00080 + C00005 + C11811 => C00001 + C00006 + C00235  (cytoplasm)
   Genes: ispH [BSU25160]

767. Isopentenyl-diphosphate delta3-delta2-isomerase (R01123)
   C00129 <=> C00235  (cytoplasm)
   Genes: fni [BSU22870]

768. Dimethylallyl-diphosphate:isopentenyl-diphosphate (R01658)
   C00129 + C00235 => C00013 + C00341  (cytoplasm)
   Genes: ispA [BSU24280]

769. Geranyl-diphosphate:isopentenyl-diphosphate geranyltrans-transferase (R02003)
   C00129 + C00341 => C00013 + C00448  (cytoplasm)
   Genes: ispA [BSU24280]

770. Pyrophosphate transport in via proton symport (rxn11395)
   C00013 [extracellular] + 2 C00080 [extracellular] <=> C00013 [cytoplasm] + 2 C00080 [cytoplasm]

771. 2,3-diketo-5-methylthiopentyl-1-phosphate enolase (R07393)
   C00080 + C15651 => C15650  (cytoplasm)
   Genes: mtnW [BSU13590]

772. rxn05116 (R07406)
   C00080 + C07335 => C00011 + C11638  (cytoplasm)

773. rxn07434 (R07603)
   C00080 + C00068 + C00671 => C00011 + C15978  (cytoplasm)
   Genes: bkdAB [BSU24040] and bkdAA [BSU24050]

774. rxn07435 (R07604)
   C15972 + C15978 <=> C00068 + C15979  (cytoplasm)
   Genes: bkdAB [BSU24040] and bkdAA [BSU24050]

775. enzyme N6-(dihydrolipoyl)lysine:NAD+ oxidoreductase (R07618)
   C00003 + C15973 <=> C00080 + C00004 + C15972  (cytoplasm)
   Genes: pdhD [BSU14610] or lpdV [BSU24060]

776. ATP:lipoate adenylyltransferase (R07770)
   C00080 + C00002 + C00725 => C00013 + C16238  (cytoplasm)
   Genes: lipM [BSU24530]

777. rxn00418, EC 2.7.7.-
   C00080 + C00002 + C00065 => C00013 + C05820  (cytoplasm)
   Genes: aadK [BSU26790]

778. ammonium-hydroxide:NADP+ oxidoreductase (rxn00568), EC 1.6.6.-, 1.7.1.15, 1.7.1.4
   5 C00080 + 3 C00004 + C00088 => 2 C00001 + C00014 + 3 C00003  (cytoplasm)
   Genes: nasE [BSU03290] and nasD [BSU03300] and nasC [BSU03310] and nasB [BSU03320]

779. CYSTATHIONINE-BETA-SYNTHASE-RXN (R01290)
   C00155 + C00065 <=> C00001 + C02291  (cytoplasm)
   Genes: mccA [BSU27260]

780. 4-Hydroxybenzoyl-CoA hydrolase (R01301)
   C00001 + C02949 => C00080 + C00010 + C00156  (cytoplasm)
   Genes: yneP [BSU18040]

781. acetyl-CoA:phosphinothricin N-acetyltransferase (R08938)
   C00024 + C05042 <=> C00010 + C17952  (cytoplasm)
   Genes: ywnH [BSU36560]

782. FACOAL140(ISO) (rxn05247), EC 6.2.1.3
   C00080 + C00002 + C00010 + cpd11430 => C00013 + C00020 + cpd11435  (cytoplasm)
   Genes: lcfB [BSU10270] or lcfA [BSU28560] or ldeI [BSU18250] or yhfT [BSU10360] or pksJ [BSU17180] or ydaB [BSU04170]

783. isotetradecanoyl-glycerol-3-phosphate O-acyltransferase (rxn10207), EC 2.3.1.15
   C00093 + cpd11435 => C00010 + cpd15673  (cytoplasm)
   Genes: plsX [BSU15890] and plsY [BSU18070]

784. isotetradecanoyl-1-acylglycerol-3-phosphate O-acyltransferase (rxn10216), EC 2.3.1.51
   cpd11435 + cpd15673 => C00010 + cpd15679  (cytoplasm)
   Genes: plsC [BSU09540]

785. isotetradecanoyl-phosphatidic acid phosphatase (rxn10240), EC 3.1.3.4
   C00001 + cpd15679 => C00009 + C00080 + cpd15703  (cytoplasm)
   Genes: unpK [BSU25310]

786. isotetradecanoyl-Diacylglycerol kinase (rxn10255), EC 2.7.1.107
   C00002 + cpd15703 => C00008 + cpd15679  (cytoplasm)
   Genes: unpK [BSU25310]

787. isotetradecanoyl-UDP-glucosyltransferase (monoglucosyl) (rxn10285)
   C00029 + cpd15703 <=> C00015 + cpd15742  (cytoplasm)
   Genes: ykoN [BSU13350]

788. isotetradecanoyl-UDP-glucosyltransferase (diglucosyl) (rxn10276)
   C00029 + cpd15742 <=> C00015 + cpd15733  (cytoplasm)
   Genes: ugtP [BSU21920]

789. isotetradecanoyl-UDP-glucosyltransferase (triglucosyl) (rxn10249)
   C00029 + cpd15733 <=> C00015 + cpd15712  (cytoplasm)

790. TECA4S (rxn10197)
   C00001 + 30 C00029 + 30 C00203 <=> 30 C00015 + 30 C00105 + cpd11459  (cytoplasm)
   Genes: ggaB [BSU35680] or ggaA [BSU35690]

791. palmitoyl-UDP-glucosyltransferase (triglucosyl) (rxn10244)
   C00029 + cpd15728 <=> C00015 + cpd15707  (cytoplasm)

792. myristoyl-UDP-glucosyltransferase (triglucosyl) (rxn10245)
   C00029 + cpd15729 <=> C00015 + cpd15708  (cytoplasm)

793. isoheptadecanoyl-UDP-glucosyltransferase (triglucosyl) (rxn10247)
   C00029 + cpd15731 <=> C00015 + cpd15710  (cytoplasm)

794. anteisoheptadecanoyl-UDP-glucosyltransferase (triglucosyl) (rxn10248)
   C00029 + cpd15732 <=> C00015 + cpd15711  (cytoplasm)

795. isopentadecanoyl-UDP-glucosyltransferase (triglucosyl) (rxn10250)
   C00029 + cpd15734 <=> C00015 + cpd15713  (cytoplasm)

796. anteisopentadecanoyl-UDP-glucosyltransferase (triglucosyl) (rxn10251)
   C00029 + cpd15735 <=> C00015 + cpd15714  (cytoplasm)

797. isohexadecanoyl-UDP-glucosyltransferase (triglucosyl) (rxn10252)
   C00029 + cpd15736 <=> C00015 + cpd15715  (cytoplasm)

798. palmitoyl-UDP-glucosyltransferase (diglucosyl) (rxn10271)
   C00029 + cpd15737 <=> C00015 + cpd15728  (cytoplasm)
   Genes: ugtP [BSU21920]

799. myristoyl-UDP-glucosyltransferase (diglucosyl) (rxn10272)
   C00029 + cpd15738 <=> C00015 + cpd15729  (cytoplasm)
   Genes: ugtP [BSU21920]

800. isoheptadecanoyl-UDP-glucosyltransferase (diglucosyl) (rxn10274)
   C00029 + cpd15740 <=> C00015 + cpd15731  (cytoplasm)
   Genes: ugtP [BSU21920]

801. anteisoheptadecanoyl-UDP-glucosyltransferase (diglucosyl) (rxn10275)
   C00029 + cpd15741 <=> C00015 + cpd15732  (cytoplasm)
   Genes: ugtP [BSU21920]

802. isopentadecanoyl-UDP-glucosyltransferase (diglucosyl) (rxn10277)
   C00029 + cpd15743 <=> C00015 + cpd15734  (cytoplasm)
   Genes: ugtP [BSU21920]

803. anteisopentadecanoyl-UDP-glucosyltransferase (diglucosyl) (rxn10278)
   C00029 + cpd15744 <=> C00015 + cpd15735  (cytoplasm)
   Genes: ugtP [BSU21920]

804. isohexadecanoyl-UDP-glucosyltransferase (diglucosyl) (rxn10279)
   C00029 + cpd15745 <=> C00015 + cpd15736  (cytoplasm)
   Genes: ugtP [BSU21920]

805. palmitoyl-UDP-glucosyltransferase (monoglucosyl) (rxn10280)
   C00029 + cpd15309 <=> C00015 + cpd15737  (cytoplasm)
   Genes: ykoN [BSU13350]

806. myristoyl-UDP-glucosyltransferase (monoglucosyl) (rxn10281)
   C00029 + cpd15307 <=> C00015 + cpd15738  (cytoplasm)
   Genes: ykoN [BSU13350]

807. isoheptadecanoyl-UDP-glucosyltransferase (monoglucosyl) (rxn10283)
   C00029 + cpd15701 <=> C00015 + cpd15740  (cytoplasm)
   Genes: ykoN [BSU13350]

808. anteisoheptadecanoyl-UDP-glucosyltransferase (monoglucosyl) (rxn10284)
   C00029 + cpd15702 <=> C00015 + cpd15741  (cytoplasm)
   Genes: ykoN [BSU13350]

809. isopentadecanoyl-UDP-glucosyltransferase (monoglucosyl) (rxn10286)
   C00029 + cpd15704 <=> C00015 + cpd15743  (cytoplasm)
   Genes: ykoN [BSU13350]

810. anteisopentadecanoyl-UDP-glucosyltransferase (monoglucosyl) (rxn10287)
   C00029 + cpd15705 <=> C00015 + cpd15744  (cytoplasm)
   Genes: ykoN [BSU13350]

811. isohexadecanoyl-UDP-glucosyltransferase (monoglucosyl) (rxn10288)
   C00029 + cpd15706 <=> C00015 + cpd15745  (cytoplasm)
   Genes: ykoN [BSU13350]

812. palmitoyl-lipoteichoic acid synthesis (n=24), linked, glucose substituted (rxn10298), EC 2.4.1.52
   24 C00029 + cpd15746 <=> 24 C00015 + cpd15755  (cytoplasm)
   Genes: tagE [BSU35730]

813. myristoyl-lipoteichoic acid synthesis (n=24), linked, glucose substituted (rxn10299), EC 2.4.1.52
   24 C00029 + cpd15747 <=> 24 C00015 + cpd15756  (cytoplasm)
   Genes: tagE [BSU35730]

814. stearoyl-lipoteichoic acid synthesis (n=24), linked, glucose substituted (rxn10300), EC 2.4.1.52
   24 C00029 + cpd15748 <=> 24 C00015 + cpd15757  (cytoplasm)
   Genes: tagE [BSU35730]

815. isoheptadecanoyl-lipoteichoic acid synthesis (n=24), linked, glucose substituted (rxn10301), EC 2.4.1.52
   24 C00029 + cpd15749 <=> 24 C00015 + cpd15758  (cytoplasm)
   Genes: tagE [BSU35730]

816. isotetradecanoyl-lipoteichoic acid synthesis (n=24), linked, glucose substituted (rxn10303), EC 2.4.1.52
   24 C00029 + cpd15751 <=> 24 C00015 + cpd15760  (cytoplasm)
   Genes: tagE [BSU35730]

817. isopentadecanoyl-lipoteichoic acid synthesis (n=24), linked, glucose substituted (rxn10304), EC 2.4.1.52
   24 C00029 + cpd15752 <=> 24 C00015 + cpd15761  (cytoplasm)
   Genes: tagE [BSU35730]

818. palmitoyl-lipoteichoic acid synthesis (n=24), linked, N-acetylglucosamine substituted (rxn10307), EC 2.7.8.-
   24 C00043 + cpd15746 <=> 24 C00015 + cpd15764  (cytoplasm)
   Genes: tagO [BSU35530]

819. myristoyl-lipoteichoic acid synthesis (n=24), linked, N-acetylglucosamine substituted (rxn10308), EC 2.7.8.-
   24 C00043 + cpd15747 <=> 24 C00015 + cpd15765  (cytoplasm)
   Genes: tagO [BSU35530]

820. stearoyl-lipoteichoic acid synthesis (n=24), linked, N-acetylglucosamine substituted (rxn10309), EC 2.7.8.-
   24 C00043 + cpd15748 <=> 24 C00015 + cpd15766  (cytoplasm)
   Genes: tagO [BSU35530]

821. isoheptadecanoyl-lipoteichoic acid synthesis (n=24), linked, N-acetylglucosamine substituted (rxn10310), EC 2.7.8.-
   24 C00043 + cpd15749 <=> 24 C00015 + cpd15767  (cytoplasm)
   Genes: tagO [BSU35530]

822. anteisoheptadecanoyl-lipoteichoic acid synthesis (n=24), linked, N-acetylglucosamine substituted (rxn10311), EC 2.7.8.-
   24 C00043 + cpd15750 <=> 24 C00015 + cpd15768  (cytoplasm)
   Genes: tagO [BSU35530]

823. isotetradecanoyl-lipoteichoic acid synthesis (n=24), linked, N-acetylglucosamine substituted (rxn10312), EC 2.7.8.-
   24 C00043 + cpd15751 <=> 24 C00015 + cpd15769  (cytoplasm)
   Genes: tagO [BSU35530]

824. isopentadecanoyl-lipoteichoic acid synthesis (n=24), linked, N-acetylglucosamine substituted (rxn10313), EC 2.7.8.-
   24 C00043 + cpd15752 <=> 24 C00015 + cpd15770  (cytoplasm)
   Genes: tagO [BSU35530]

825. anteisopentadecanoyl-lipoteichoic acid synthesis (n=24), linked, N-acetylglucosamine substituted (rxn10314), EC 2.7.8.-
   24 C00043 + cpd15753 <=> 24 C00015 + cpd15771  (cytoplasm)
   Genes: tagO [BSU35530]

826. isohexadecanoyl-lipoteichoic acid synthesis (n=24), linked, N-acetylglucosamine substituted (rxn10315), EC 2.7.8.-
   24 C00043 + cpd15754 <=> 24 C00015 + cpd15772  (cytoplasm)
   Genes: tagO [BSU35530]

827. Cell wall biosynthesis (rxn10198)
   0.016 cpd15667 + 0.00808 cpd15669 + 0.0112 cpd15668 + 0.0145 cpd11459 + 0.453 cpd15665 <=> 0.48828 cpd15666 + cpd15664  (cytoplasm)
   Genes: tsaE [BSU05910]

828. Teichoic acid (unsubstituted) export (rxn10194), EC 3.6.3.40
   cpd15661 + cpd15666 <=> C00348 + cpd15667  (cytoplasm)
   Genes: tagH [BSU35700] and tagG [BSU35710]

829. Peptidoglycan subunit synthesis (rxn10199)
   C05898 + cpd15666 <=> C04574 + cpd15665  (cytoplasm)
   Genes: pbpA [BSU25000] or pbpX [BSU16950]

830. Undecaprenyl-diphosphate phosphohydrolase (R05627)
   C00001 + C04574 => C00009 + C00080 + C00348  (cytoplasm)
   Genes: uppP [BSU31150]

831. ammonium-hydroxide:NAD(P)+ oxidoreductase (rxn00569), EC 1.7.1.4
   5 C00080 + 3 C00005 + C00088 => 2 C00001 + C00014 + 3 C00006  (cytoplasm)
   Genes: nasE [BSU03290] and nasD [BSU03300] and nasC [BSU03310] and nasB [BSU03320]

832. 2-Phosphoglycolate phosphohydrolase (R01334)
   C00001 + C00988 => C00009 + C00080 + C00160  (cytoplasm)

833. isochorismate:2-oxoglutarate:cyclodienyltransferase(decarboxylating, (rxn04675), EC 2.5.1.64, 4.1.1.71, 4.1.3.-
   C00080 + C00026 + C00885 => C00011 + C00022 + C05817  (cytoplasm)
   Genes: menD [BSU30820]

834. O-succinylbenzoate-CoA synthase (R04031)
   C05817 => C00001 + C02730  (cytoplasm)
   Genes: menC [BSU30780]

835. O-Phospho-L-homoserine phospho-lyase (adding water) (R01466)
   C00001 + C01102 => C00009 + C00080 + C00188  (cytoplasm)
   Genes: thrC [BSU32250]

836. Cytidine ion-coupled transport (rxn05198)
   C00080 [extracellular] + C00475 [extracellular] <=> C00080 [cytoplasm] + C00475 [cytoplasm]
   Genes: yutK [BSU32180] or nupG [BSU39020] or nupC [BSU39410]

837. Cytidine aminohydrolase (R01878)
   C00001 + C00475 => C00014 + C00299  (cytoplasm)
   Genes: cdd [BSU25300]

838. ATP:uridine 5'-phosphotransferase (R00964)
   C00002 + C00299 => C00008 + C00105  (cytoplasm)
   Genes: udk [BSU27330]

839. UTP:uridine 5'-phosphotransferase (R00967)
   C00075 + C00299 => C00015 + C00105  (cytoplasm)
   Genes: udk [BSU27330]

840. GTP:uridine 5'-phosphotransferase (R00968)
   C00044 + C00299 => C00105 + C00035  (cytoplasm)
   Genes: udk [BSU27330]

841. dGTP:uridine 5'-phosphotransferase (R01880)
   C00299 + C00286 => C00105 + C00361  (cytoplasm)
   Genes: udk [BSU27330]

842. ATP:nucleoside-diphosphate phosphatransferase (R01857)
   C00002 + C00361 => C00008 + C00286  (cytoplasm)
   Genes: ndk [BSU22730]

843. dGTP:cytidine 5'-phosphotransferase (R02091)
   C00475 + C00286 => C00055 + C00361  (cytoplasm)
   Genes: udk [BSU27330]

844. NAD kinase (dGTP) (rxn10058), EC 2.7.1.23
   C00003 + C00286 => C00006 + C00361  (cytoplasm)
   Genes: ppnKA [BSU11610]

845. dTTP:uridine 5'-phosphotransferase (R02097)
   C00299 + C00459 => C00105 + C00363  (cytoplasm)
   Genes: udk [BSU27330]

846. ATP:nucleoside-diphosphate phosphatransferase (R02093)
   C00002 + C00363 => C00008 + C00459  (cytoplasm)
   Genes: ndk [BSU22730]

847. dTTP:cytidine 5'-phosphotransferase (R02096)
   C00475 + C00459 => C00055 + C00363  (cytoplasm)
   Genes: udk [BSU27330]

848. NAD kinase (dTTP) (rxn10060), EC 2.7.1.23
   C00003 + C00459 => C00006 + C00363  (cytoplasm)
   Genes: ppnKA [BSU11610]

849. dCTP:uridine 5'-phosphotransferase (R02327)
   C00299 + C00458 => C00105 + C00705  (cytoplasm)
   Genes: udk [BSU27330]

850. ATP:nucleoside-diphosphate phosphatransferase (R02326)
   C00002 + C00705 => C00008 + C00458  (cytoplasm)
   Genes: ndk [BSU22730]

851. dCTP:cytidine 5'-phosphotransferase (R02371)
   C00475 + C00458 => C00055 + C00705  (cytoplasm)
   Genes: udk [BSU27330]

852. NAD kinase (dCTP) (rxn10059), EC 2.7.1.23
   C00003 + C00458 => C00006 + C00705  (cytoplasm)
   Genes: ppnKA [BSU11610]

853. dUTP:uridine 5'-phosphotransferase (R02332)
   C00299 + C00460 => C00105 + C01346  (cytoplasm)
   Genes: udk [BSU27330]

854. Uridine ion-coupled transport (rxn05199)
   C00080 [extracellular] + C00299 [extracellular] <=> C00080 [cytoplasm] + C00299 [cytoplasm]
   Genes: yutK [BSU32180] or nupG [BSU39020] or nupC [BSU39410]

855. Thymidine ion-coupled transport (rxn05200)
   C00080 [extracellular] + C00214 [extracellular] <=> C00080 [cytoplasm] + C00214 [cytoplasm]
   Genes: yutK [BSU32180] or nupG [BSU39020] or nupC [BSU39410]

856. Xanthine ion-coupled transport (rxn05202), EC 2.A.40.-.-
   C00080 [extracellular] + C00385 [extracellular] <=> C00080 [cytoplasm] + C00385 [cytoplasm]
   Genes: pbuX [BSU22060] or (pucJ [BSU32430] and pucK [BSU32440]) or pbuG [BSU06370] or pbuO [BSU29990] or ywdJ [BSU37940]

857. Guanine ion-coupled transport (rxn05203)
   C00080 [extracellular] + C00242 [extracellular] <=> C00080 [cytoplasm] + C00242 [cytoplasm]
   Genes: yxlA [BSU38710] or pucI [BSU36470]

858. Deoxycytidine ion-coupled transport (rxn05205)
   C00080 [extracellular] + C00881 [extracellular] <=> C00080 [cytoplasm] + C00881 [cytoplasm]
   Genes: nupC [BSU39410] or nupG [BSU39020] or yutK [BSU32180]

859. Proton sodium antiport (rxn05209)
   C01330 [extracellular] + C00080 [cytoplasm] <=> C00080 [extracellular] + C01330 [cytoplasm]
   Genes: mrpA [BSU31600] and mrpB [BSU31610] and mrpC [BSU31620] and mrpD [BSU31630] and mrpE [BSU31640] and mrpF [BSU31650] and mrpG [BSU31660]

860. citrate-Ca2+:H+ symporter (rxn05213)
   C00076 [extracellular] + C00080 [extracellular] + C00158 [extracellular] <=> C00080 [cytoplasm] + C00158 [cytoplasm] + C00076 [cytoplasm]
   Genes: citH [BSU39060]

861. calcium efflux  via ABC system (rxn05513), EC 3.6.3.-, 3.6.3.8, 7.2.2.h
   C00001 [cytoplasm] + C00002 [cytoplasm] + C00076 [cytoplasm] => C00076 [extracellular] + C00009 [cytoplasm] + C00080 [cytoplasm] + C00008 [cytoplasm]
   Genes: tcaB [BSU15650]

862. calcium transport in/out via proton antiporter (rxn05514), EC 2.A.19.-.-
   C00080 [extracellular] + C00076 [cytoplasm] <=> C00076 [extracellular] + C00080 [cytoplasm]
   Genes: chaA [BSU07920]

863. citrate uptake (rxn05211), EC 2.A.1.6.-
   C00080 [cytoplasm] + C00158 [cytoplasm] => C00080 [extracellular] + C00158 [extracellular]
   Genes: yraO [BSU26860] or cimH [BSU38770]

864. Citrate-Mg2+:H+ symporter (rxn05214)
   C00080 [extracellular] + C00158 [extracellular] + C00305 [extracellular] <=> C00080 [cytoplasm] + C00158 [cytoplasm] + C00305 [cytoplasm]
   Genes: citM [BSU07610]

865. Aspartate-H+ symport (rxn05217)
   C00049 [extracellular] + C00080 [extracellular] <=> C00080 [cytoplasm] + C00049 [cytoplasm]
   Genes: gltP [BSU02340]

866. Branched chain amino acid:H+ symporter (Leucine) (rxn05243)
   C00080 [extracellular] + C00123 [extracellular] <=> C00080 [cytoplasm] + C00123 [cytoplasm]
   Genes: (brnQ [BSU26690] and azlD [BSU26700] and azlC [BSU26710]) or braB [BSU29600]

867. Branched chain amino acid:H+ symporter (Isoleucine) (rxn05244)
   C00080 [extracellular] + C00407 [extracellular] <=> C00080 [cytoplasm] + C00407 [cytoplasm]
   Genes: (brnQ [BSU26690] and azlD [BSU26700] and azlC [BSU26710]) or braB [BSU29600]

868. FACOAL150(anteiso) (rxn05248), EC 6.2.1.3
   C00080 + C00002 + C00010 + cpd11438 => C00013 + C00020 + cpd11439  (cytoplasm)
   Genes: lcfB [BSU10270] or lcfA [BSU28560] or ldeI [BSU18250] or yhfT [BSU10360] or pksJ [BSU17180] or ydaB [BSU04170]

869. anteisopentadecanoyl-glycerol-3-phosphate O-acyltransferase (rxn10209), EC 2.3.1.15
   C00093 + cpd11439 => C00010 + cpd15675  (cytoplasm)
   Genes: plsX [BSU15890] and plsY [BSU18070]

870. anteisopentadecanoyl-1-acylglycerol-3-phosphate O-acyltransferase (rxn10218), EC 2.3.1.51
   cpd11439 + cpd15675 => C00010 + cpd15681  (cytoplasm)
   Genes: plsC [BSU09540]

871. anteisopentadecanoyl-phosphatidic acid phosphatase (rxn10242), EC 3.1.3.4
   C00001 + cpd15681 => C00009 + C00080 + cpd15705  (cytoplasm)
   Genes: unpK [BSU25310]

872. anteisopentadecanoyl-Diacylglycerol kinase (rxn10257), EC 2.7.1.107
   C00002 + cpd15705 => C00008 + cpd15681  (cytoplasm)
   Genes: unpK [BSU25310]

873. FACOAL150(ISO) (rxn05249), EC 6.2.1.3
   C00080 + C00002 + C00010 + cpd11436 => C00013 + C00020 + cpd11437  (cytoplasm)
   Genes: lcfB [BSU10270] or lcfA [BSU28560] or ldeI [BSU18250] or yhfT [BSU10360] or pksJ [BSU17180] or ydaB [BSU04170]

874. isopentadecanoyl-glycerol-3-phosphate O-acyltransferase (rxn10208), EC 2.3.1.15
   C00093 + cpd11437 => C00010 + cpd15674  (cytoplasm)
   Genes: plsX [BSU15890] and plsY [BSU18070]

875. isopentadecanoyl-1-acylglycerol-3-phosphate O-acyltransferase (rxn10217), EC 2.3.1.51
   cpd11437 + cpd15674 => C00010 + cpd15680  (cytoplasm)
   Genes: plsC [BSU09540]

876. isopentadecanoyl-phosphatidic acid phosphatase (rxn10241), EC 3.1.3.4
   C00001 + cpd15680 => C00009 + C00080 + cpd15704  (cytoplasm)
   Genes: unpK [BSU25310]

877. isopentadecanoyl-Diacylglycerol kinase (rxn10256), EC 2.7.1.107
   C00002 + cpd15704 => C00008 + cpd15680  (cytoplasm)
   Genes: unpK [BSU25310]

878. FACOAL160(ISO) (rxn05250), EC 6.2.1.3
   C00080 + C00002 + C00010 + cpd11440 => C00013 + C00020 + cpd11441  (cytoplasm)
   Genes: lcfB [BSU10270] or lcfA [BSU28560] or ldeI [BSU18250] or yhfT [BSU10360] or pksJ [BSU17180] or ydaB [BSU04170]

879. isohexadecanoyl-glycerol-3-phosphate O-acyltransferase (rxn10210), EC 2.3.1.15
   C00093 + cpd11441 => C00010 + cpd15676  (cytoplasm)
   Genes: plsX [BSU15890] and plsY [BSU18070]

880. isohexadecanoyl-1-acylglycerol-3-phosphate O-acyltransferase (rxn10219), EC 2.3.1.51
   cpd11441 + cpd15676 => C00010 + cpd15682  (cytoplasm)
   Genes: plsC [BSU09540]

881. isohexadecanoyl-phosphatidic acid phosphatase (rxn10243), EC 3.1.3.4
   C00001 + cpd15682 => C00009 + C00080 + cpd15706  (cytoplasm)
   Genes: unpK [BSU25310]

882. isohexadecanoyl-Diacylglycerol kinase (rxn10258), EC 2.7.1.107
   C00002 + cpd15706 => C00008 + cpd15682  (cytoplasm)
   Genes: unpK [BSU25310]

883. FACOAL170(anteiso) (rxn05251), EC 6.2.1.3
   C00080 + C00002 + C00010 + cpd11433 => C00013 + C00020 + cpd11434  (cytoplasm)
   Genes: lcfB [BSU10270] or lcfA [BSU28560] or ldeI [BSU18250] or yhfT [BSU10360] or pksJ [BSU17180] or ydaB [BSU04170]

884. anteisoheptadecanoyl-glycerol-3-phosphate O-acyltransferase (rxn10206), EC 2.3.1.15
   C00093 + cpd11434 => C00010 + cpd15672  (cytoplasm)
   Genes: plsX [BSU15890] and plsY [BSU18070]

885. anteisoheptadecanoyl-1-acylglycerol-3-phosphate O-acyltransferase (rxn10215), EC 2.3.1.51
   cpd11434 + cpd15672 => C00010 + cpd15678  (cytoplasm)
   Genes: plsC [BSU09540]

886. anteisoheptadecanoyl-phosphatidic acid phosphatase (rxn10239), EC 3.1.3.4
   C00001 + cpd15678 => C00009 + C00080 + cpd15702  (cytoplasm)
   Genes: unpK [BSU25310]

887. anteisoheptadecanoyl-Diacylglycerol kinase (rxn10254), EC 2.7.1.107
   C00002 + cpd15702 => C00008 + cpd15678  (cytoplasm)
   Genes: unpK [BSU25310]